One subsystem of 1298595.6 (emmamglass/ProbioticsAndWomensHealth), a genome-scale metabolic model of Veillonella rogosae JCM 15642: 3 reactions and 5 genes.
The model file names no subsystems; reactions are grouped by the subsystem or pathway that their identifiers have in BiGG, VMH, KEGG or MetaCyc, so a group may be only a fragment of its pathway.
Identifiers like vpr:Vpar_0805 are KEGG genes, often of other species, which seem to stand in for this genome's matching genes.

1. Transketolase, Putative, EC 2.2.1.1
   D-fructose-6-phosphate + Glyceraldehyde3-phosphate ⇌ D-Erythrose4-phosphate + D-Xylulose5-phosphate  (cytosol)
   Genes: vpr:Vpar_0805 or vdn:NCTC11831_01145

2. Sedoheptulose 1,7-Bisphosphate D-Glyceraldehyde-3-Phosphate-Lyase, EC 4.1.2.-, 4.1.2.13
   Glycerone-phosphate + D-Erythrose4-phosphate ⇌ Sedoheptulose 1,7-bisphosphate  (cytosol)
   Genes: vrm:44547418_01220

3. 3-phospho-D-glycerate carboxy-lyase (dimerizing), EC 4.1.1.39
   H2O + CO2 + D-Ribulose 1,5-bisphosphate ⇌ 2 H+ + 2 3-Phosphoglycerate  (cytosol)
   Genes: plm:Plim_1373 or vdn:NCTC11831_00612

Genes: vpr:Vpar_0805, vdn:NCTC11831_01145, plm:Plim_1373, vdn:NCTC11831_00612, vrm:44547418_01220

Subsystem: Carbon fixation in photosynthetic organisms